G3M19 (sirno/niche_expansion_data): Anaplerotic Reactions
Organism: an organism or community that the file does not name
5 reactions and 8 genes.
The model file names no subsystems; reactions are grouped by the subsystem or pathway that their identifiers have in BiGG, VMH, KEGG or MetaCyc, so a group may be only a fragment of its pathway.

- Acetyl-CoA + Glyoxylate + H2O => Coenzyme A + H+ + L-Malate in the cytosol. Malate synthase (EC 2.3.3.9), encoded by SEED_fig_6666666_304746_peg_3452 or SEED_fig_6666666_304746_peg_3698.
- L-Malate + Nicotinamide adenine dinucleotide phosphate => CO2 + Nicotinamide adenine dinucleotide phosphate - reduced + Pyruvate in the cytosol. Malic enzyme (NADP) (EC 1.1.1.40), encoded by SEED_fig_6666666_304746_peg_3387 or SEED_fig_6666666_304746_peg_392.
- H2O + Diphosphate => H+ + 2 Phosphate in the cytosol. Inorganic diphosphatase (EC 3.6.1.1), encoded by SEED_fig_6666666_304746_peg_2850 or SEED_fig_6666666_304746_peg_2938 or SEED_fig_6666666_304746_peg_3514.
- H2O + Inorganic triphosphate => H+ + Phosphate + Diphosphate in the cytosol. Inorganic triphosphatase (EC 3.6.1.25), encoded by SEED_fig_6666666_304746_peg_2850 or SEED_fig_6666666_304746_peg_3514.
- ATP + Oxaloacetate => ADP + CO2 + Phosphoenolpyruvate in the cytosol. Phosphoenolpyruvate carboxykinase (EC 4.1.1.49), encoded by SEED_fig_6666666_304746_peg_1468.

Genes: SEED_fig_6666666_304746_peg_3452, SEED_fig_6666666_304746_peg_3698, SEED_fig_6666666_304746_peg_3387, SEED_fig_6666666_304746_peg_392, SEED_fig_6666666_304746_peg_2850, SEED_fig_6666666_304746_peg_2938, SEED_fig_6666666_304746_peg_3514, SEED_fig_6666666_304746_peg_1468